One subsystem of AGORA2 Enterococcus faecium 1231408, a genome-scale metabolic model of Enterococcus faecium 1231408, version 2.01: 8 reactions and 9 genes.

1. Alanyl Aminopeptidase (Cys-Gly), EC 3.4.11.1, 3.4.11.2, 3.4.11.23, 3.4.13.-, 3.4.13.18
   L-cysteinylglycine + H2O => L-cysteine + Glycine  (cytosol)
   Genes: EFUG_RS13475 or EFUG_RS13235 or EFUG_RS15720
   Rhea 28786; KEGG R00899; MetaNetX MNXR95828

2. Gamma-Glutamylcysteine Synthetase, EC 6.3.2.2
   ATP + L-cysteine + L-glutamate => ADP + gamma-L-Glutamyl-L-cysteine + H+ + phosphate  (cytosol)
   Genes: EFUG_RS11930
   Rhea 13288; KEGG R00894; MetaNetX MNXR100074

3. Glutathione Synthetase, EC 6.3.2.3
   ATP + gamma-L-Glutamyl-L-cysteine + Glycine => ADP + Reduced glutathione + H+ + phosphate  (cytosol)
   Genes: EFUG_RS11930
   Rhea 13560; KEGG R00497; MetaNetX MNXR100450

4. glutathione:NADP+ oxidoreductase (CoA-acylating)
   CoA + Reduced glutathione + NADP+ <=> CoA-glutathione + NADPH  (cytosol)
   Genes: EFUG_RS10335

5. Glutathione: 15-HPETE oxidoreductase
   15(S)-HPETE(1-) + 2 Reduced glutathione <=> Oxidized glutathione + H2O + (15S)-15-Hydroxy-5,8,11-cis-13-trans-eicosatetraenoate  (cytosol)
   Genes: WP_002312001.1

6. glutathione disulfide reductase, EC 1.8.1.7
   2 Reduced glutathione + NADP+ <=> Oxidized glutathione + H+ + NADPH  (cytosol)
   Genes: EFUG_RS15880 or E6A31_RS05395 [WP_002289757.1]
   MetaNetX MNXR2826

7. Glutathione Peroxidase, EC 1.11.1.9
   2 Reduced glutathione + Hydrogen peroxide => Oxidized glutathione + 2 H2O  (cytosol)
   Genes: WP_002312001.1 or WP_002312001.1
   MetaNetX MNXR2828

8. trypanothione:hydroperoxide oxidoreductase
   N1,N8-Bis(glutathionyl)spermidine + Hydroperoxide <=> H2O + ROH + Trypanothione disulfide  (cytosol)
   Genes: ahpC [WP_002288178.1]

Subsystem: Glutathione metabolism